Hexuronide and Hexuronate Degradation (SMP0427442)

Organism: Pseudomonas fluorescens Pf0-1
Category: Metabolite Pathway / Metabolic
Propagated by homology from SMP0000854

Summary
Beta-D-glucuronosides, D-glucuronate and D-fructuronate can be used as a source of carbon for E.coli. They are imported into E.coli's periplasmic space by membrane-associated protein (UidC/gusC), and are further imported into cytoplasm by hydrogen symporter. Beta-glucuronides undergoes hydrolysis by beta-D-glucuronidase to form D-glucuronate. D-glucuronate is isomerized by D-glucuronate isomerase to form D-fructuronate. D-fructuronate is further reduced to D-mannonate by D-mannonate oxidoreductase. D-mannonate dehydratase dehydrated to yield 2-dehydro-3-deoxy-D-gluconate. At this point, a common enzyme, 2-keto-3-deoxygluconokinase, phosphorylates 2-dehydro-3-deoxy-D-gluconate to yield 2-dehydro-3-deoxy-D-gluconate-6-phosphate. This product is then process by KHG/KDPG aldolase which in turn produces D-Glyceraldehyde 3-phosphate and Pyruvic Acid which then go into their respective sub pathways: glycolysis and pyruvate dehydrogenase. The pathway can also start from 3 other points: a hydrogen ion symporter (gluconate/fructuronate transporter GntP) of D-fructuronate, a hydrogen ion symporter (Hexuronate transporter) of aldehydo-D-galacturonate that spontaneously turns into D-tagaturonate. This compound can also be obtained by the reaction of aldehydo-L-galactonate with a NAD dependent l-galactonate oxidoreductase resulting in the release of NADH, hydrogen ion. Tagaturonate then undergoes an NADH-dependent reduction to D-altronate through an altronate oxidoreductase. D-altronate undergoes dehydration to yield 2-dehydro-3-deoxy-D-gluconate, the third and last point where the reaction can start from a hydrogen symporter of a 2-dehydro-3-deoy-D-gluconate.